One subsystem of SRR9274935.asm1 (Gibbons-Lab/2021_microbiome_course_data), a genome-scale metabolic model of an organism or community that the file does not name: 73 reactions and 1 gene.
The model file names no subsystems; reactions are grouped by the subsystem or pathway that their identifiers have in BiGG, VMH, KEGG or MetaCyc, so a group may be only a fragment of its pathway.

reaction | equation | compartment | EC | gene rule | PMID
3R  3 Hydroxyacyl CoANADP oxidoreductase | 3 oxo 4Z decenoyl CoA + H+ + NADPH ⇌ 3 Hydroxy 4Z decenoyl CoA + NADP+ | cytosol | - | - | -
3 hydroxyacyl Coa dehydratase   R  3 hydroxy  4Z  decenyl CoA | 3 Hydroxy 4Z decenoyl CoA ⇌ 2 trans 4 cis decadienoyl CoA + H2O | cytosol | - | - | -
R hydroxy phenyl acyl CoA thioesterase  C101 | 3 Hydroxy 4Z decenoyl CoA + H2O → 3 Hydroxy 4Z decenic acid + CoA + H+ | cytosol | - | k141_19_165 | -
R 3 Hydroxyacid Acyl CoA Synthetase  C101 | 3 Hydroxy 4Z decenic acid + ATP + CoA → 3 Hydroxy 4Z decenoyl CoA + AMP + Diphosphate | cytosol | - | - | -
R  Hydroxyacyl CoANADP oxidoreductase | 3 oxo 5Z tetradecenyl CoA + H+ + NADPH ⇌ 3 hydroxy 5Z tetradecenyl CoA + NADP+ | cytosol | - | - | -
3 hydroxyacyl Coa dehydratase   3R  3 hydroxy  5Z  tetradecenyl CoA | 3 hydroxy 5Z tetradecenyl CoA ⇌ H2O + Trans cis tetradeca 2 5 dienoyl CoA | cytosol | - | - | -
R hydroxy acyl CoA thioesterase  C141 | 3 hydroxy 5Z tetradecenyl CoA + H2O → 3 hydroxy 5Z tetradecenic acid + CoA + H+ | cytosol | - | k141_19_165 | -
R 3 Hydroxyacid Acyl CoA Synthetase  C141 | 3 hydroxy 5Z tetradecenic acid + ATP + CoA → 3 hydroxy 5Z tetradecenyl CoA + AMP + Diphosphate | cytosol | - | - | -
3R  3 Hydroxyacyl CoANADP oxidoreductase | 3 oxoheptanoyl CoA + H+ + NADPH ⇌ 3 Hydroxyheptanoyl CoA + NADP+ | cytosol | - | - | -
3 hydroxyacyl Coa dehydratase   3R  3 hydroxyheptanoyl CoA | 3 Hydroxyheptanoyl CoA ⇌ H2O + Hep 2 enoyl CoA | cytosol | - | - | -
R hydroxy acyl CoA thioesterase  C70 | 3 Hydroxyheptanoyl CoA + H2O → 3 hydroxyheptanoic acid + CoA + H+ | cytosol | - | k141_19_165 | -
R 3 Hydroxyacid Acyl CoA Synthetase  C70 | 3 hydroxyheptanoic acid + ATP + CoA → 3 Hydroxyheptanoyl CoA + AMP + Diphosphate | cytosol | - | - | -
3R  3 Hydroxyacyl CoANADP oxidoreductase | 3 Oxononanoyl CoA + H+ + NADPH ⇌ 3 Hydroxynonanoyl CoA + NADP+ | cytosol | - | - | -
3 hydroxyacyl Coa dehydratase   3R  3 hydroxynonanoyl CoA | 3 Hydroxynonanoyl CoA ⇌ H2O + Nona 2 enoyl CoA | cytosol | - | - | -
R hydroxy acyl CoA thioesterase  C90 | 3 Hydroxynonanoyl CoA + H2O → 3 hydroxynonanoic acid + CoA + H+ | cytosol | - | k141_19_165 | -
R 3 Hydroxyacid Acyl CoA Synthetase  C90 | 3 hydroxynonanoic acid + ATP + CoA → 3 Hydroxynonanoyl CoA + AMP + Diphosphate | cytosol | - | - | -
R  Hydroxyacyl CoANADP oxidoreductase | 3 Oxophenyldecanoyl CoA + H+ + NADPH ⇌ 3 Hydroxyphenyldecanoyl CoA + NADP+ | cytosol | - | - | -
3 hydroxyacyl Coa dehydratase   3R  3 hydroxyphenyldecanoyl CoA | 3 Hydroxyphenyldecanoyl CoA ⇌ H2O + Phenyl deca 2 enoyl CoA | cytosol | - | - | -
R hydroxy phenyl acyl CoA thioesterase  Phenyl C100 | 3 Hydroxyphenyldecanoyl CoA + H2O → 3 Hydroxy 10 phenyldecanoic acid + CoA + H+ | cytosol | - | k141_19_165 | -
R 3 Hydroxyacid Acyl CoA Synthetase  Phenyl C100 | 3 Hydroxy 10 phenyldecanoic acid + ATP + CoA → 3 Hydroxyphenyldecanoyl CoA + AMP + Diphosphate | cytosol | - | - | -
R  Hydroxyacyl CoANADP oxidoreductase | 3 Oxophenylbutanoyl CoA + H+ + NADPH ⇌ 3 Hydroxyphenylbutanoyl CoA + NADP+ | cytosol | - | - | -
3 hydroxyacyl Coa dehydratase   3R  3 hydroxyphenylbutanoyl CoA | 3 Hydroxyphenylbutanoyl CoA ⇌ H2O + 4 Phenyl but 2 enoyl CoA | cytosol | - | - | -
R hydroxy phenyl acyl CoA thioesterase  Phenyl C40 | 3 Hydroxyphenylbutanoyl CoA + H2O → 3 Hydroxyphenylbutanoic acid + CoA + H+ | cytosol | - | k141_19_165 | -
R 3 Hydroxyacid Acyl CoA Synthetase  Phenyl C40 | 3 Hydroxyphenylbutanoic acid + ATP + CoA → 3 Hydroxyphenylbutanoyl CoA + AMP + Diphosphate | cytosol | - | - | -
R  Hydroxyacyl CoANADP oxidoreductase | 3 Oxophenylpentanoyl CoA + H+ + NADPH ⇌ 3 Hydroxyphenylpentanoyl CoA + NADP+ | cytosol | - | - | -
3 hydroxyacyl Coa dehydratase   3R  3 hydroxyphenylpentanoyl CoA | 3 Hydroxyphenylpentanoyl CoA ⇌ H2O + Phenyl pent 2 enoyl CoA | cytosol | - | - | -
R hydroxy phenyl acyl CoA thioesterase  Phenyl C50 | 3 Hydroxyphenylpentanoyl CoA + H2O → 3 Hydroxy 5 phenylpentanoic acic + CoA + H+ | cytosol | - | k141_19_165 | -
R 3 Hydroxyacid Acyl CoA Synthetase  Phenyl C50 | 3 Hydroxy 5 phenylpentanoic acic + ATP + CoA → 3 Hydroxyphenylpentanoyl CoA + AMP + Diphosphate | cytosol | - | - | -
R  Hydroxyacyl CoANADP oxidoreductase | 3 Oxophenylhexanoyl CoA + H+ + NADPH ⇌ 3 Hydroxyphenylhexanoyl CoA + NADP+ | cytosol | - | - | -
3 hydroxyacyl Coa dehydratase   3R  3 hydroxyphenylhexanoyl CoA | 3 Hydroxyphenylhexanoyl CoA ⇌ H2O + Phenyl hexa 2 enoyl CoA | cytosol | - | - | -
R hydroxy phenyl acyl CoA thioesterase  Phenyl C60 | 3 Hydroxyphenylhexanoyl CoA + H2O → 3 Hydroxy 6 phenylhexanoic acid + CoA + H+ | cytosol | - | k141_19_165 | -
R 3 Hydroxyacid Acyl CoA Synthetase  Phenyl C60 | 3 Hydroxy 6 phenylhexanoic acid + ATP + CoA → 3 Hydroxyphenylhexanoyl CoA + AMP + Diphosphate | cytosol | - | - | -
R  Hydroxyacyl CoANADP oxidoreductase | 3 Oxophenylheptanoyl CoA + H+ + NADPH ⇌ 3 Hydroxyphenylheptanoyl CoA + NADP+ | cytosol | - | - | -
3 hydroxyacyl Coa dehydratase   3R  3 hydroxyphenylheptanoyl CoA | 3 Hydroxyphenylheptanoyl CoA ⇌ H2O + Phenyl hepta 2 enoyl CoA | cytosol | - | - | -
R hydroxy phenyl acyl CoA thioesterase  Phenyl C70 | 3 Hydroxyphenylheptanoyl CoA + H2O → 3 Hydroxy 7 phenylheptanoic acid + CoA + H+ | cytosol | - | k141_19_165 | -
R 3 Hydroxyacid Acyl CoA Synthetase  Phenyl C70 | 3 Hydroxy 7 phenylheptanoic acid + ATP + CoA → 3 Hydroxyphenylheptanoyl CoA + AMP + Diphosphate | cytosol | - | - | -
R  Hydroxyacyl CoANADP oxidoreductase | 3 Oxophenyloctanoyl CoA + H+ + NADPH ⇌ 3 Hydroxyphenyloctanoyl CoA + NADP+ | cytosol | - | - | -
3 hydroxyacyl Coa dehydratase   3R  3 hydroxyphenyloctanoyl CoA | 3 Hydroxyphenyloctanoyl CoA ⇌ H2O + Phenyl octa 2 enoyl CoA | cytosol | - | - | -
R hydroxy phenyl acyl CoA thioesterase  Phenyl C80 | 3 Hydroxyphenyloctanoyl CoA + H2O → 3 Hydroxy 8 phenyloctanoic acid + CoA + H+ | cytosol | - | k141_19_165 | -
R 3 Hydroxyacid Acyl CoA Synthetase  Phenyl C80 | 3 Hydroxy 8 phenyloctanoic acid + ATP + CoA → 3 Hydroxyphenyloctanoyl CoA + AMP + Diphosphate | cytosol | - | - | -
R  Hydroxyacyl CoANADP oxidoreductase | 3 Oxophenylnonanoyl CoA + H+ + NADPH ⇌ 3 Hydroxyphenylnonanoyl CoA + NADP+ | cytosol | - | - | -
3 hydroxyacyl Coa dehydratase   3R  3 hydroxyphenylnonanoyl CoA | 3 Hydroxyphenylnonanoyl CoA ⇌ H2O + Phenyl nona 2 enoyl CoA | cytosol | - | - | -
R hydroxy phenyl acyl CoA thioesterase  Phenyl C90 | 3 Hydroxyphenylnonanoyl CoA + H2O → 3 Hydroxy 9 phenylnonanoic acid + CoA + H+ | cytosol | - | k141_19_165 | -
R 3 Hydroxyacid Acyl CoA Synthetase  Phenyl C90 | 3 Hydroxy 9 phenylnonanoic acid + ATP + CoA → 3 Hydroxyphenylnonanoyl CoA + AMP + Diphosphate | cytosol | - | - | -
R  Hydroxyacyl CoANADP oxidoreductase | 3 Oxo 6 acetylthiohexanoyl CoA + H+ + NADPH ⇌ 3 Hydroxy 6 acetylthiohexanoyl CoA + NADP+ | cytosol | - | - | -
3 hydroxyacyl Coa dehydratase   3R  3 hydroxy 6 acetylthiohexanoyl CoA | 3 Hydroxy 6 acetylthiohexanoyl CoA ⇌ 6 acetylthiohex 2 enoyl CoA + H2O | cytosol | - | - | -
R hydroxy acetylthio acyl CoA thioesterase  Acetylthio C60 | 3 Hydroxy 6 acetylthiohexanoyl CoA + H2O → 3 Hydroxy 6acetylthiohexanoic acid + CoA + H+ | cytosol | - | k141_19_165 | -
R 3 Hydroxyacid Acyl CoA Synthetase  Acetylthio C60 | 3 Hydroxy 6acetylthiohexanoic acid + ATP + CoA → 3 Hydroxy 6 acetylthiohexanoyl CoA + AMP + Diphosphate | cytosol | - | - | -
R 3 Hydroxyacid Acyl CoA Synthetase  C100 | 3 hydroxydecanoic acid + ATP + CoA → (R)-Hydroxydecanoyl-CoA + AMP + Diphosphate | cytosol | - | - | -
R hydroxy acyl CoA thioesterase  C100 | (R)-Hydroxydecanoyl-CoA + H2O → 3 hydroxydecanoic acid + CoA + H+ | cytosol | - | k141_19_165 | -
R 3 Hydroxyacid Acyl CoA Synthetase  C120 | 3 Hydroxydodecanoic acid + ATP + CoA → (R)-3-Hydroxydodecanoyl-CoA + AMP + Diphosphate | cytosol | - | - | -
R hydroxy acyl CoA thioesterase  C120 | (R)-3-Hydroxydodecanoyl-CoA + H2O → 3 Hydroxydodecanoic acid + CoA + H+ | cytosol | - | k141_19_165 | -
R 3 Hydroxyacid Acyl CoA Synthetase  C121 | 3 Hydroxydodecanoic 5 en acid + ATP + CoA → (R)-Hydroxydodecanoyl-5-en-CoA + AMP + Diphosphate | cytosol | - | - | -
R hydroxy acyl CoA thioesterase  C121 | (R)-Hydroxydodecanoyl-5-en-CoA + H2O → 3 Hydroxydodecanoic 5 en acid + CoA + H+ | cytosol | - | k141_19_165 | -
R 3 Hydroxyacid Acyl CoA Synthetase  C121d6 | 3 Hydroxydodecanoic 6 en acid + ATP + CoA → 3 hydroxy 6Z dodedecenyl CoA + AMP + Diphosphate | cytosol | - | - | -
R hydroxy acyl CoA thioesterase  C121d6 | 3 hydroxy 6Z dodedecenyl CoA + H2O → 3 Hydroxydodecanoic 6 en acid + CoA + H+ | cytosol | - | k141_19_165 | -
R 3 Hydroxyacid Acyl CoA Synthetase  C140 | 3 Hydroxytetradecanoic acid + ATP + CoA → (R)-3-hydroxytetradecanoyl-coa + AMP + Diphosphate | cytosol | - | - | -
R hydroxy acyl CoA thioesterase  C140 | (R)-3-hydroxytetradecanoyl-coa + H2O → 3 Hydroxytetradecanoic acid + CoA + H+ | cytosol | - | k141_19_165 | -
R 3 Hydroxyacid Acyl CoA Synthetase  C141 | 3 hydroxy cis myristol 7 en + ATP + CoA → (R)-3-hydroxy-cis-myristol-7-eoyl-CoA + AMP + Diphosphate | cytosol | - | - | -
R hydroxy acyl CoA thioesterase  C141 | (R)-3-hydroxy-cis-myristol-7-eoyl-CoA + H2O → 3 hydroxy cis myristol 7 en + CoA + H+ | cytosol | - | k141_19_165 | -
R 3 Hydroxyacid Acyl CoA Synthetase  C142 | 3 hydroxy 5Z 8Z tetradecedienic acid + ATP + CoA → 3 hydroxy 5Z 8Z tetradecedienyl CoA + AMP + Diphosphate | cytosol | - | - | -
3 hydroxyacyl Coa dehydratase   3R  3 hydroxy 5Z 8Z  tetradecedienyl CoA | 3 hydroxy 5Z 8Z tetradecedienyl CoA ⇌ H2O + Trans cis cis tetradec 2 5 8 trienoyl CoA | cytosol | - | - | -
R hydroxy acyl CoA thioesterase  C142 | 3 hydroxy 5Z 8Z tetradecedienyl CoA + H2O → 3 hydroxy 5Z 8Z tetradecedienic acid + CoA + H+ | cytosol | - | k141_19_165 | -
R 3 Hydroxyacid Acyl CoA Synthetase  C160 | 3 Hydroxyhexadecanoic acid + ATP + CoA → 3 Hydroxyhexadecanoyl CoA + AMP + Diphosphate | cytosol | - | - | -
R hydroxy acyl CoA thioesterase  C160 | 3 Hydroxyhexadecanoyl CoA + H2O → 3 Hydroxyhexadecanoic acid + CoA + H+ | cytosol | - | k141_19_165 | -
R 3 Hydroxyacid Acyl CoA Synthetase  C50 | 3 Hydroxypentanoic acid + ATP + CoA → 3 Hydroxpypentoyl CoA + AMP + Diphosphate | cytosol | - | - | -
R hydroxy acyl CoA thioesterase  C50 | 3 Hydroxpypentoyl CoA + H2O → 3 Hydroxypentanoic acid + CoA + H+ | cytosol | - | k141_19_165 | -
R 3 Hydroxyacid Acyl CoA Synthetase  C60 | 3 hydroxyhexanoic acid + ATP + CoA → (R)-Hydroxyhexanoyl-CoA + AMP + Diphosphate | cytosol | - | - | -
R hydroxy acyl CoA thioesterase  C60 | (R)-Hydroxyhexanoyl-CoA + H2O → 3 hydroxyhexanoic acid + CoA + H+ | cytosol | - | k141_19_165 | -
R 3 Hydroxyacid Acyl CoA Synthetase  C80 | 3 hydroxyoctanoic acid + ATP + CoA → (R)-Hydroxyoctanoyl-CoA + AMP + Diphosphate | cytosol | - | - | -
R hydroxy acyl CoA thioesterase  C80 | (R)-Hydroxyoctanoyl-CoA + H2O → 3 hydroxyoctanoic acid + CoA + H+ | cytosol | - | k141_19_165 | -
R 3 Hydroxyacid Acyl CoA Synthetase  Acetylthio C40 | 3 Hydroxy 4 acetylthiobutanoic acid + ATP + CoA → 3 Hydroxy 4 acetylthiobutanyl CoA + AMP + Diphosphate | cytosol | - | - | -
R hydroxy acetylthio acyl CoA thioesterase  Acetylthio C40 | 3 Hydroxy 4 acetylthiobutanyl CoA + H2O → 3 Hydroxy 4 acetylthiobutanoic acid + CoA + H+ | cytosol | - | k141_19_165 | -

Subsystem: PHAs Metabolism